Cofactor and Prosthetic Group Biosynthesis in an organism or community that the file does not name
Subsystem of wt_unconstrained (babakml/FBA_perturbation), a genome-scale metabolic model of an organism or community that the file does not name. It holds 34 reactions and 34 genes.
The model file names no subsystems; reactions are grouped by the subsystem or pathway that their identifiers have in BiGG, VMH, KEGG or MetaCyc, so a group may be only a fragment of its pathway.

1. 4-amino-4-deoxychorismate synthase (ADCS), EC 2.6.1.85
   L-Glutamine + Chorismate <=> L-Glutamate + 4-amino-4-deoxychorismate  (cytosol)
   Genes: EF1139

2. 4-aminobenzoate synthase (ADCL), EC 4.1.3.38
   4-amino-4-deoxychorismate <=> Pyruvate + H+ + 4-Aminobenzoate  (cytosol)
   Genes: EF2915

3. Glutamyl-tRNA synthetase (GLUTRS), EC 6.1.1.17
   L-Glutamate + TRNA (Glu) + ATP <=> Diphosphate + L-Glutamyl-tRNA(Glu) + H+ + AMP  (cytosol)
   Genes: EF0043

4. dihydrofolate synthase (DHFS), EC 6.3.2.12
   L-Glutamate + ATP + Dihydropteroate <=> Phosphate + ADP + H+ + 7,8-Dihydrofolate  (cytosol)
   Genes: EF2928

5. dihydrofolate reductase (DHFR), EC 1.5.1.3
   NADPH + H+ + 7,8-Dihydrofolate <=> NADP+ + 5,6,7,8-Tetrahydrofolate  (cytosol)
   Genes: EF1577

6. aspartate 1-decarboxylase (ASP1DC), EC 4.1.1.11
   H+ + L-Aspartate <=> Beta-Alanine + CO2  (cytosol)
   Genes: EF1858

7. dephospho-CoA kinase (DPCOAK), EC 2.7.1.24
   ATP + Dephospho-CoA <=> ADP + H+ + CoA  (cytosol)
   Genes: EF0880

8. pantothenate kinase (PNTK), EC 2.7.1.33
   pnto_R + ATP <=> ADP + H+ + D-4'-Phosphopantothenate  (cytosol)
   Genes: EF0168

9. isopentenyl-diphosphate D-isomerase (IPDDI), EC 5.3.3.2
   Isopentenyl diphosphate <=> Dimethylallyl diphosphate  (cytosol)
   Genes: EF0901

10. dimethylallyltranstransferase (DMATT), EC 2.5.1.1
   Isopentenyl diphosphate + Dimethylallyl diphosphate <=> Diphosphate + Geranyl diphosphate  (cytosol)
   Genes: EF2162

11. geranyltranstransferase (GRTT), EC 2.5.1.10
   Geranyl diphosphate + Isopentenyl diphosphate <=> Diphosphate + Farnesyl diphosphate  (cytosol)
   Genes: EF0981

12. Undecaprenyl diphosphate synthase (UDCPDPS), EC 2.5.1, 2.5.1.31, 2.5.1.
   Farnesyl diphosphate + 8 Isopentenyl diphosphate <=> 8 Diphosphate + Undecaprenyl diphosphate  (cytosol)
   Genes: (EF2057 or EF3260) and EF2495

13. 2-dehydropantoate 2-reductase (DPR), EC 1.1.1.169
   2-Dehydropantoate + NADPH + H+ <=> pant_R + NADP+  (cytosol)
   Genes: EF2445 or EF1655 or EF0517

14. NAD kinase (NADK), EC 2.7.1.23
   ATP + NAD+ <=> ADP + H+ + NADP+  (cytosol)
   Genes: EF2670

15. hydroxyethylthiazole kinase (HETZK), EC 2.7.1.50
   4-Methyl-5-(2-hydroxyethyl)-thiazole + ATP <=> ADP + H+ + 4-Methyl-5-(2-phosphoethyl)-thiazole  (cytosol)
   Genes: EF2777

16. thiamine-phosphate diphosphorylase (TMPPP), EC 2.5.1.3
   4-Methyl-5-(2-phosphoethyl)-thiazole + H+ + 2-Methyl-4-amino-5-hydroxymethylpyrimidine diphosphate <=> Diphosphate + Thiamin monophosphate  (cytosol)
   Genes: EF2776

17. NAD synthase (nh4) (NADS1), EC 6.3.1.5
   Deamino-NAD+ + Ammonium + ATP <=> Diphosphate + H+ + NAD+ + AMP  (cytosol)
   Genes: EF2625

18. phosphopantothenoylcysteine decarboxylase (PPCDC), EC 4.1.1.36
   H+ + N-((R)-4-Phosphopantothenoyl)-L-cysteine <=> CO2 + Pantetheine 4'-phosphate  (cytosol)
   Genes: EF2656

19. Dihydroneopterin monophosphate dephosphorylase (DNMPPA), EC 3.6.1, 3.6.1.-
   Dihydroneopterin monophosphate + H2O <=> H+ + Dihydroneopterin + Phosphate  (cytosol)
   Genes: unknown gene

20. GTP diphosphokinase (GTPDPK), EC 2.7.6.5
   ATP + GTP <=> Guanosine 3'-diphosphate 5'-triphosphate + H+ + AMP  (cytosol)
   Genes: EF1974 or EF2671

21. flavin reductase (FLVR), EC 1.5.1.30
   NADPH + H+ + Riboflavin <=> Reduced riboflavin + NADP+  (cytosol)
   Genes: EF1181

22. hydroxymethylpyrimidine kinase (ATP) (HMPK1), EC 2.7.1.49
   ATP + 4-Amino-5-hydroxymethyl-2-methylpyrimidine <=> ADP + 4-Amino-2-methyl-5-phosphomethylpyrimidine + H+  (cytosol)
   Genes: EF2775 or EF1969 or EF0202

23. phosphomethylpyrimidine kinase (PMPK), EC 2.7.4.7
   4-Amino-2-methyl-5-phosphomethylpyrimidine + ATP <=> ADP + 2-Methyl-4-amino-5-hydroxymethylpyrimidine diphosphate  (cytosol)
   Genes: EF2775 or EF1969 or EF0202

24. glutathione synthase (GTHS), EC 6.3.2.3
   Gamma-L-Glutamyl-L-cysteine + Glycine + ATP <=> ADP + Reduced glutathione + H+ + Phosphate  (cytosol)
   Genes: EF3089

25. 2-C-methyl-D-erythritol 4-phosphate cytidylyltransferase (MEPCT), EC 2.7.7.60
   CTP + H+ + 2-C-methyl-D-erythritol 4-phosphate <=> Diphosphate + 4-(cytidine 5'-diphospho)-2-C-methyl-D-erythritol  (cytosol)
   Genes: EF2172

26. 4-(cytidine 5'-diphospho)-2-C-methyl-D-erythritol kinase (CDPMEK), EC 2.7.1.148
   4-(cytidine 5'-diphospho)-2-C-methyl-D-erythritol + ATP <=> ADP + H+ + 2-phospho-4-(cytidine 5'-diphospho)-2-C-methyl-D-erythritol  (cytosol)
   Genes: EF0051

27. 2-C-methyl-D-erythritol 2,4-cyclodiphosphate synthase (MECDPS), EC 4.6.1.12
   2-phospho-4-(cytidine 5'-diphospho)-2-C-methyl-D-erythritol <=> CMP + 2me24cdp  (cytosol)
   Genes: EF0042

28. riboflavin kinase (RBFK), EC 2.7.1.26
   ATP + Riboflavin <=> ADP + H+ + FMN  (cytosol)
   Genes: EF1295

29. FMN adenylyltransferase (FMNAT), EC 2.7.7.2
   H+ + ATP + FMN <=> Diphosphate + FAD  (cytosol)
   Genes: EF1295

30. GTP cyclohydrolase I (GTPCI), EC 3.5.4.16
   H2O + GTP <=> 2-Amino-4-hydroxy-6-(erythro-1,2,3-trihydroxypropyl)dihydropteridine triphosphate + H+ + Formate  (cytosol)
   Genes: EF3267

31. pyridoxal kinase (Pyridoxal) (PYDXK), EC 2.7.1.35
   Pyridoxal + ATP <=> ADP + 2 H+ + Pyridoxal 5'-phosphate  (cytosol)
   Genes: EF1969 or EF0202

32. Pyridoxal 5-phosphate phosphatase (PYDXPP), EC 3.1.3.74
   H2O + H+ + Pyridoxal 5'-phosphate <=> Phosphate + Pyridoxal  (cytosol)
   Genes: unknown gene

33. pyridoxal kinase (Pyridoxamine) (PYDAMK), EC 2.7.1.35
   ATP + Pyridoxamine <=> Pyridoxamine 5'-phosphate + ADP + H+  (cytosol)
   Genes: EF1969 or EF0202

34. hypothetical enzyme (HYPOE), EC 3.1.3.74
   H2O + Pyridoxamine 5'-phosphate <=> Pyridoxamine + Phosphate  (cytosol)
   Genes: unknown gene

Genes: EF1139, EF2915, EF1295, EF2776, EF1858, EF0043, EF0880, EF0168, EF0981, EF1969, EF0202, EF0901, EF2445, EF1655, EF0517, EF2670, EF2777, EF2625, EF0051, EF2656, EF1974, EF2671, EF1181, EF2775, EF2928, EF1577, EF3089, EF0042, EF2172, EF2057, EF3260, EF2495, EF2162, EF3267